Cardiolipin Biosynthesis CL(a-13:0/a-17:0/18:2(9Z,11Z)/i-21:0) (SMP0044304, PW045208)

Organism: Homo sapiens
Category: Disease

Summary:
Cardiolipin (CL) is an important component of the inner mitochondrial membrane where it constitutes about 20% of the total lipid composition. It is essential for the optimal function of numerous enzymes that are involved in mitochondrial energy metabolism. (Wikipedia) Cardiolipin biosynthesis occurs mainly in the mitochondria, but there also exists an alternative synthesis route for CDP-diacylglycerol that takes place in the endoplasmic reticulum. This second route may supplement this pathway. All membrane-localized enzymes are coloured dark green in the image. First, dihydroxyacetone phosphate (or glycerone phosphate) from glycolysis is used by the cytosolic enzyme glycerol-3-phosphate dehydrogenase [NAD(+)] to synthesize sn-glycerol 3-phosphate. Second, the mitochondrial outer membrane enzyme glycerol-3-phosphate acyltransferase esterifies an acyl-group to the sn-1 position of sn-glycerol 3-phosphate to form 1-acyl-sn-glycerol 3-phosphate (lysophosphatidic acid or LPA). Third, the enzyme 1-acyl-sn-glycerol-3-phosphate acyltransferase converts LPA into phosphatidic acid (PA or 1,2-diacyl-sn-glycerol 3-phosphate) by esterifying an acyl-group to the sn-2 position of the glycerol backbone. PA is then transferred to the inner mitochondrial membrane to continue cardiolipin synthesis. Fourth, magnesium-dependent phosphatidate cytidylyltransferase catalyzes the conversion of PA into CDP-diacylglycerol. Fifth, CDP-diacylglycerol--glycerol-3-phosphate 3-phosphatidyltransferase synthesizes phosphatidylglycerophosphate (PGP). Sixth, phosphatidylglycerophosphatase and protein-tyrosine phosphatase dephosphorylates PGP to form phosphatidylglycerol (PG). Last, cardiolipin synthase catalyzes the synthesis of cardiolipin by transferring a phosphatidyl group from a second CDP-diacylglycerol to PG. It requires a divalent metal cation cofactor. Newly synthesized cardiolipins undergo remodeling, a process carried out by the enzyme tafazzin. A mutated tafazzin gene disrupts this post-synthetic remodeling and causes Barth syndrome (BTHS), an X-linked human disease (PMID: 16973164). BTHS patients seem to lack acyl specificity and consequently, many potential cardiolipin species can exist (PMID: 16226238).

Steps:
1. NADH + Dihydroxyacetone phosphate + Hydrogen Ion => NAD + Glycerol 3-phosphate; enzyme: Glycerol-3-phosphate dehydrogenase [NAD(+)], cytoplasmic (GPD1)
2. Anteisotridecanoyl-CoA + Glycerol 3-phosphate => Coenzyme A + LPA(a-13:0/0:0); enzyme: Glycerol-3-phosphate acyltransferase 1, mitochondrial (GPAM)
3. Anteisoheptadecanoyl-CoA + LPA(a-13:0/0:0) => Coenzyme A + PA(a-13:0/a-17:0); enzyme: 1-acyl-sn-glycerol-3-phosphate acyltransferase epsilon (AGPAT5)
4. Cytidine triphosphate + PA(a-13:0/a-17:0) => CDP-DG(a-13:0/a-17:0) + Pyrophosphate; enzyme: Phosphatidate cytidylyltransferase 2 (CDS2); EC 2.7.7.41
5. CDP-DG(a-13:0/a-17:0) + Glycerol 3-phosphate => Cytidine monophosphate + PGP(a-13:0/a-17:0); enzyme: CDP-diacylglycerol--glycerol-3-phosphate 3-phosphatidyltransferase, mitochondrial (PGS1); EC 2.7.8.5
6. Water + PGP(a-13:0/a-17:0) => PG(a-13:0/a-17:0) + Phosphate; enzyme: Phosphatidylglycerophosphatase and protein-tyrosine phosphatase 1 (PTPMT1)
7. PG(a-13:0/a-17:0) + CDP-DG(18:2(9Z,11Z)/i-21:0) => CL(a-13:0/a-17:0/18:2(9Z,11Z)/i-21:0) + Cytidine monophosphate; enzyme: Cardiolipin synthase (CRLS1)

Linked pathways:
Glycolysis via Dihydroxyacetone phosphate

Proteins:
Phosphatidate cytidylyltransferase 2 (CDS2, O95674); Cardiolipin synthase (CRLS1, Q9UJA2); CDP-diacylglycerol--glycerol-3-phosphate 3-phosphatidyltransferase, mitochondrial (PGS1, Q32NB8); Glycerol-3-phosphate acyltransferase 1, mitochondrial (GPAM, Q9HCL2); Glycerol-3-phosphate dehydrogenase [NAD(+)], cytoplasmic (GPD1, P21695); Phosphatidylglycerophosphatase and protein-tyrosine phosphatase 1 (PTPMT1, Q8WUK0); 1-acyl-sn-glycerol-3-phosphate acyltransferase epsilon (AGPAT5, Q9NUQ2)

Metabolites:
Anteisoheptadecanoyl-CoA; Anteisotridecanoyl-CoA; CDP-DG(18:2(9Z,11Z)/i-21:0); CDP-DG(a-13:0/a-17:0); CL(a-13:0/a-17:0/18:2(9Z,11Z)/i-21:0); Coenzyme A; Cytidine monophosphate; Cytidine triphosphate; Dihydroxyacetone phosphate; Glycerol 3-phosphate; Hydrogen Ion; LPA(a-13:0/0:0); NAD; NADH; PA(a-13:0/a-17:0); PG(a-13:0/a-17:0); PGP(a-13:0/a-17:0); Phosphate; Pyrophosphate; Water

References:
PMID 16678169, PMID 21173190, PMID 22409430, PMID 18238778, PMID 16460752, PMID 24549054, PMID 7772607, PMID 14702039, PMID 17974005